One subsystem of ModelinRefCondition_ncam (SystemsBioinformatics/cbmpy), a genome-scale metabolic model of an organism or community that the file does not name: 6 reactions.
The model file names no subsystems; reactions are grouped by the subsystem or pathway that their identifiers have in BiGG, VMH, KEGG or MetaCyc, so a group may be only a fragment of its pathway.

1. adenylyl-sulfate kinase, EC 2.7.1.25
   ATP + Adenosine 5'-phosphosulfate → ADP + H+ + 3'-Phosphoadenylyl sulfate  (cytosol)

2. phosphoadenylyl-sulfate reductase (thioredoxin), EC 1.8.4.8
   3'-Phosphoadenylyl sulfate + Reduced thioredoxin → 2 H+ + Adenosine 3',5'-bisphosphate + Sulfite + Oxidized thioredoxin  (cytosol)

3. 3',5'-bisphosphate nucleotidase, EC 3.1.3.7, 3.1.3.97
   H2O + Adenosine 3',5'-bisphosphate → Phosphate + AMP  (cytosol)

4. Alanyl aminopeptidase (cys-gly), EC 3.4.11.1, 3.4.11.2, 3.4.11.23
   Cys-Gly + H2O → Glycine + L-Cysteine  (cytosol)

5. cysteine transaminase, EC 2.6.1.1, 2.6.1.3
   2-Oxoglutarate + L-Cysteine ⇌ L-Glutamate + Mercaptopyruvate  (cytosol)

6. cysteine synthase, EC 2.5.1.47, 2.5.1.65
   O-Acetyl-L-serine + Hydrogen sulfide → H+ + Acetate + L-Cysteine  (cytosol)

Subsystem: Cysteine Metabolism